Pyruvate metabolism in Blautia hydrogenotrophica DSM 10507
Subsystem of AGORA 1.03 Blautia hydrogenotrophica DSM 10507, a genome-scale metabolic model of Blautia hydrogenotrophica DSM 10507. It holds 20 reactions and 32 genes.

- Aminoacetaldehyde + Water + Nicotinamide adenine dinucleotide ⇌ Glycine + 2 proton + Nicotinamide adenine dinucleotide - reduced in the cytosol. aldehyde dehydrogenase (aminoacetaldehyde, nad[c]), encoded by 476272.5.peg.2040 or 476272.5.peg.2918.
- acetaldehyde + Coenzyme A + Nicotinamide adenine dinucleotide ⇌ Acetyl-CoA + proton + Nicotinamide adenine dinucleotide - reduced in the cytosol. acetaldehyde dehydrogenase (acetylating) (EC 1.2.1.10), encoded by 476272.5.peg.1447.
- Acetyl-CoA + Carboxybiotin-carboxyl-carrier protein → Holocarboxylase (biotin covalent bound to Lys residue of apoC) + Malonyl-CoA in the cytosol. Acetyl-CoA:carbon-dioxide ligase (ADP-forming), encoded by (476272.5.peg.1542 and 476272.5.peg.306) or 476272.5.peg.306.
- Acetyl-CoA + carbon dioxide + Reduced ferredoxin ⇌ Coenzyme A + Oxidized ferredoxin + proton + pyruvate in the cytosol. Pyruvate-flavodoxin oxidoreductase (EC 1.2.7.-), encoded by 476272.5.peg.549 or (476272.5.peg.878 and 476272.5.peg.879).
- (R)-lactate + Nicotinamide adenine dinucleotide ⇌ proton + Nicotinamide adenine dinucleotide - reduced + pyruvate in the cytosol. D-Lactate Dehydrogenase (EC 1.1.1.28), encoded by 476272.5.peg.3316.
- Coenzyme A + pyruvate → Acetyl-CoA + Formate in the cytosol. pyruvate formate lyase (EC 2.3.1.54), encoded by (476272.5.peg.2461 and 476272.5.peg.2463) or (476272.5.peg.3271 and 476272.5.peg.3273).
- Acetyl-CoA + hydrogenphosphate ⇌ Acetyl phosphate + Coenzyme A in the cytosol. phosphotransacetylase (EC 2.3.1.8), encoded by 476272.5.peg.778.
- acetate + ATP ⇌ Acetyl phosphate + ADP in the cytosol. acetate kinase (EC 2.7.2.1, 2.7.2.15), encoded by 476272.5.peg.779.
- Acetyl phosphate + Water → acetate + proton + hydrogenphosphate in the cytosol. acylphosphatase (2) (EC 3.6.1.7), encoded by 476272.5.peg.2068.
- D-Glyceraldehyde + proton + Nicotinamide adenine dinucleotide - reduced ⇌ Glycerol + Nicotinamide adenine dinucleotide in the cytosol. alcohol dehydrogenase (glycerol) (EC 1.1.1.21, 1.1.1.72), encoded by 476272.5.peg.1321 or 476272.5.peg.1447 or 476272.5.peg.17 or 476272.5.peg.1716 or 476272.5.peg.1880 or 476272.5.peg.1952 or 476272.5.peg.2099 or 476272.5.peg.3090.
- butanol + Nicotinamide adenine dinucleotide ⇌ Butanal + proton + Nicotinamide adenine dinucleotide - reduced in the cytosol. alcohol dehydrogenase (butanol) (EC 1.1.1, 1.1.1.-), encoded by 476272.5.peg.2097 or 476272.5.peg.370.
- glycerone + Phosphoenolpyruvate → Dihydroxyacetone phosphate + pyruvate in the cytosol. Dihydroxyacetone phosphotransferase (EC 2.7.1.121), encoded by 476272.5.peg.791 and 476272.5.peg.792.
- Dihydroxyacetone phosphate → methylglyoxal + hydrogenphosphate in the cytosol. Methylglyoxal Synthase (EC 4.2.3.3), encoded by 476272.5.peg.1986 or 476272.5.peg.258.
- Reduced glutathione + methylglyoxal → (R)-S-lactoylglutathionate(1-) in the cytosol. Lactoylglutathione Lyase (EC 4.4.1.5), encoded by 476272.5.peg.219.
- 2 Ferricytochrome c + (R)-lactate → 2 Ferrocytochrome C + 2 proton + pyruvate in the cytosol. D-Lactate dehydrogenase irreversible, encoded by 476272.5.peg.3316.
- (R)-lactate + Ubiquinone-8 → pyruvate + Ubiquinol-8 in the cytosol. D-lactate dehydrogenase, encoded by 476272.5.peg.3316.
- 2 Ferricytochrome c + (S)-lactate → 2 Ferrocytochrome C + 2 proton + pyruvate in the cytosol. L-Lactate dehydrogenase, irreversible, encoded by 476272.5.peg.2411.
- (S)-lactate + Ubiquinone-8 → pyruvate + Ubiquinol-8 in the cytosol. L-Lactate dehydrogenase (ubiquinone) (EC 1.1.2.3), encoded by 476272.5.peg.2411.
- (S)-lactate + Menaquinone 8 → Menaquinol 8 + pyruvate in the cytosol. L-Lactate dehydrogenase (menaquinone) (EC 1.1.2.3), encoded by 476272.5.peg.2411.
- (S)-malate(2-) + Nicotinamide adenine dinucleotide phosphate → carbon dioxide + Nicotinamide adenine dinucleotide phosphate - reduced + pyruvate in the cytosol. Malic Enzyme (NADP) (EC 1.1.1.40), encoded by 476272.5.peg.2760.

Genes: 476272.5.peg.2040, 476272.5.peg.2918, 476272.5.peg.1447, 476272.5.peg.1542, 476272.5.peg.306, 476272.5.peg.779, 476272.5.peg.2068, 476272.5.peg.1321, 476272.5.peg.17, 476272.5.peg.1716, 476272.5.peg.1880, 476272.5.peg.1952, 476272.5.peg.2099, 476272.5.peg.3090, 476272.5.peg.2097, 476272.5.peg.370, 476272.5.peg.791, 476272.5.peg.792, 476272.5.peg.3316, 476272.5.peg.219, 476272.5.peg.2411, 476272.5.peg.2760, 476272.5.peg.1986, 476272.5.peg.258, 476272.5.peg.2461, 476272.5.peg.2463, 476272.5.peg.3271, 476272.5.peg.3273, 476272.5.peg.549, 476272.5.peg.878, 476272.5.peg.879, 476272.5.peg.778